One subsystem of KBase model GCF_000069945.1, a genome-scale metabolic model of Corynebacterium urealyticum DSM 7109: 20 reactions and 13 genes.
The model file names no subsystems; reactions are grouped by the subsystem or pathway that their identifiers have in BiGG, VMH, KEGG or MetaCyc, so a group may be only a fragment of its pathway.

- 4 H+ + UroporphyrinogenI <=> 4 CO2 + CoproporphyrinogenI in the cytosol. Uroporphyrinogen I carboxy-lyase (EC 4.1.1.37), encoded by CU_RS04590.
- 2 5-Aminolevulinate => 2 H2O + H+ + Porphobilinogen in the cytosol. 5-aminolevulinate hydro-lyase (adding 5-aminolevulinate and cyclizing; porphobilinogen-forming) (EC 4.2.1.24), encoded by CU_RS01150.
- H2O + 4 Porphobilinogen => 4 NH3 + Hydroxymethylbilane in the cytosol. porphobilinogen:(4-[2-carboxyethyl]-3-[carboxymethyl]pyrrol-2-yl)methyltransferase (hydrolysing) (EC 2.5.1.61, 4.3.1.8), encoded by CU_RS01130.
- Hydroxymethylbilane <=> H2O + UroporphyrinogenIII in the cytosol. Hydroxymethylbilane hydro-lyase(cyclizing) (EC 4.2.1.75), encoded by CU_RS04230 and CU_RS01135.
- 4 H+ + UroporphyrinogenIII <=> 4 CO2 + CoproporphyrinogenIII in the cytosol. Uroporphyrinogen-III carboxy-lyase (EC 4.1.1.37), encoded by CU_RS04590.
- O2 + 2 H+ + CoproporphyrinogenIII <=> 2 H2O + 2 CO2 + ProtoporphyrinogenIX in the cytosol. Coproporphyrinogen:oxygen oxidoreductase(decarboxylating) (EC 1.3.3.3), encoded by CU_RS06745.
- 3 O2 + 2 ProtoporphyrinogenIX <=> 6 H2O + 2 Protoporphyrin in the cytosol. Protoporphyrinogen-IX:oxygen oxidoreductase (EC 1.3.3.4), encoded by CU_RS04595.
- Protoporphyrin + Fe2+ <=> Heme + 2 H+ in the cytosol. protoheme ferro-lyase (protoporphyrin-forming) (EC 4.99.1.1), encoded by CU_RS09460.
- H2O + Heme + Farnesyldiphosphate <=> PPi + H+ + hemeO in the cytosol. protoheme IX farnesyltransferase (EC 2.5.1.-), encoded by CU_RS05040.
- 5-Aminolevulinate <=> L-Glutamate1-semialdehyde in the cytosol. (S)-4-Amino-5-oxopentanoate 4,5-aminomutase (EC 5.4.3.8), encoded by CU_RS01165.
- NADPH + H+ + L-Glutamyl-tRNA-Glu <=> NADP + L-Glutamate1-semialdehyde + tRNA-Glu in the cytosol. L-glutamate-semialdehyde: NADP+ oxidoreductase(L-glutamyl-tRNA(Glu)-forming) (EC 1.2.1.70), encoded by CU_RS01125.
- ATP + L-Glutamate + tRNA-Glu => PPi + AMP + H+ + L-Glutamyl-tRNA-Glu in the cytosol. L-Glutamate:tRNA(Glu) ligase (AMP-forming) (EC 6.1.1.17, 6.1.1.24), encoded by CU_RS03850.
- Nicotinate ribonucleotide + Dimethylbenzimidazole <=> H+ + Niacin + alpha-Ribazole 5'-phosphate in the cytosol. Nicotinate-nucleotide:dimethylbenzimidazole phospho-D-ribosyltransferase (EC 2.4.2.21), encoded by CU_RS06270.
- H2O + alpha-Ribazole 5'-phosphate => Phosphate + alpha-Ribazole in the cytosol. alpha-ribazole 5-phosphate phosphatase (EC 3.1.3.73), no gene assigned.
- alpha-Ribazole + Adenosylcobinamide-GDP => H+ + GMP + Calomide in the cytosol. Adenosylcobalamin 5'-phosphate synthase (EC 2.7.8.26), no gene assigned.
- ATP + H+ + Cobinamide => Triphosphate + Adenosyl cobinamide in the cytosol. ATP:cobinamide Cobeta-adenosyltransferase (EC 2.5.1.17), no gene assigned.
- ATP + Adenosyl cobinamide => ADP + H+ + Adenosyl cobinamide phosphate in the cytosol. Adenosyl cobinamide kinase (EC 2.7.1.156), no gene assigned.
- GTP + Adenosyl cobinamide phosphate => PPi + H+ + Adenosylcobinamide-GDP in the cytosol. Adenosyl cobinamide phosphate guanyltransferase (EC 2.7.7.62), no gene assigned.
- NAD + Precorrin 2 => NADH + 2 H+ + Sirohydrochlorin in the cytosol. S-Adenosyl-L-methionine:uroporphyrin-III C-methyltransferase (EC 1.3.1.76), no gene assigned.
- Sirohydrochlorin + Fe2+ => 2 H+ + Siroheme in the cytosol. S-Adenosyl-L-methionine:uroporphyrin-III C-methyltransferase (EC 4.99.1.4), no gene assigned.

Subsystem: Porphyrin and chlorophyll metabolism